AGORA2 Staphylococcus aureus subsp aureus VRS9: Propanoate metabolism
Organism: Staphylococcus aureus subsp aureus VRS9
5 reactions and 7 genes.

1. Acetoacetyl Coenzyme A:Acetate Coa-Transferase, EC 6.2.1.16
   Acetoacetate + ATP + Coenzyme A -> Acetoacetyl-CoA + AMP + Diphosphate  (cytosol)
   Genes: (MQQ_RS06365 or MQQ_RS06620 or MQQ_RS08240) and unknown gene

2. 2-Oxobutanoate formate lyase, EC 2.3.1.54
   2-Oxobutanoate + Coenzyme A -> Formate + Propanoyl-CoA  (cytosol)
   Genes: MQQ_RS06580

3. Phosphate acetyltransferase, EC 2.3.1.8
   hydrogenphosphate + Propanoyl-CoA -> Coenzyme A + Propanoyl phosphate  (cytosol)
   Genes: MQQ_RS08305

4. Propionate kinase, EC 2.7.2.1
   ADP + Propanoyl phosphate <-> ATP + Propionate  (cytosol)
   Genes: MQQ_RS13790

5. Acetate Coenzyme A Ligase (ADP-Forming), EC 6.2.1.13
   ATP + Coenzyme A + Propionate -> ADP + hydrogenphosphate + Propanoyl-CoA  (cytosol)
   Genes: unknown gene and MQQ_RS13900